One subsystem of KBase model GCF_000014525.1, a genome-scale metabolic model of Lacticaseibacillus paracasei ATCC 334: 11 reactions and 13 genes.
The model file names no subsystems; reactions are grouped by the subsystem or pathway that their identifiers have in BiGG, VMH, KEGG or MetaCyc, so a group may be only a fragment of its pathway.

1. 5-Amino-2-oxopentanoate:2-oxoglutarate aminotransferase, EC 2.6.1.9
   2-Oxoglutarate + L-histidinol-phosphate <=> L-Glutamate + imidazole acetol-phosphate  (cytosol)
   Genes: LSEI_1436 and LSEI_1426

2. N-Formyl-L-glutamate amidohydrolase, EC 3.5.1.68
   H2O + N-Formyl-L-glutamate <=> L-Glutamate + Formate  (cytosol)
   Genes: LSEI_1554

3. 1-(5-phospho-D-ribosyl)-ATP:diphosphate phospho-alpha-D-ribosyl-transferase, EC 2.4.2.17
   ATP + PRPP => PPi + H+ + Phosphoribosyl-ATP  (cytosol)
   Genes: LSEI_1434 or LSEI_1435

4. Phosphoribosyl-ATP pyrophosphohydrolase, EC 3.6.1.31
   H2O + Phosphoribosyl-ATP => PPi + 2 H+ + Phosphoribosyl-AMP  (cytosol)
   Genes: LSEI_1428 and LSEI_1427

5. 1-(5-phospho-D-ribosyl)-AMP 1,6-hydrolase, EC 3.5.4.19
   H2O + Phosphoribosyl-AMP <=> phosphoribosylformiminoaicar-phosphate  (cytosol)
   Genes: LSEI_1428 and LSEI_1427

6. N-(5'-Phospho-D-ribosylformimino)-5-amino-1- (5''-phospho-D-ribosyl)-4-imidazolecarboxamide ketol-isomerase, EC 5.3.1.16
   H+ + phosphoribosylformiminoaicar-phosphate <=> phosphoribulosylformimino-AICAR-phosphate  (cytosol)
   Genes: LSEI_1430

7. Imidazole-glycerol-3-phosphate synthase, EC 2.4.2.-, 4.1.3.-, 4.3.2.10
   L-Glutamine + phosphoribulosylformimino-AICAR-phosphate => L-Glutamate + 2 H+ + D-erythro-imidazol-glycerol-phosphate + AICAR  (cytosol)
   Genes: LSEI_1431 and LSEI_1429

8. D-erythro-1-(Imidazol-4-yl)glycerol 3-phosphate hydro-lyase, EC 4.2.1.19
   D-erythro-imidazol-glycerol-phosphate => H2O + imidazole acetol-phosphate  (cytosol)
   Genes: LSEI_1432

9. L-Histidinol-phosphate phosphohydrolase, EC 3.1.3.15
   H2O + L-histidinol-phosphate => Phosphate + L-Histidinol  (cytosol)
   Genes: LSEI_1206

10. L-Histidinol:NAD+ oxidoreductase, EC 1.1.1.23
   NAD + L-Histidinol <=> NADH + H+ + L-Histidinal  (cytosol)
   Genes: LSEI_1433

11. L-Histidinal:NAD+ oxidoreductase, EC 1.1.1.23
   H2O + NAD + L-Histidinal => NADH + 2 H+ + L-Histidine  (cytosol)
   Genes: LSEI_1433

Subsystem: Histidine metabolism